AGORA2 Lactobacillus acidophilus ATCC 4796: Lysine metabolism
Organism: Lactobacillus acidophilus ATCC 4796
8 reactions and 8 genes.
Reactions are grouped by the subsystem they have in other AGORA2 strains.

1. 4-hydroxy-tetrahydrodipicolinate synthase
   L-Aspartate 4-semialdehyde + Pyruvate <=> 4-hydroxy-tetrahydrodipicolinate + H2O + H+  (cytoplasm)
   Genes: 525306.3.527.peg

2. 4-hydroxy-tetrahydrodipicolinate reductase
   4-hydroxy-tetrahydrodipicolinate + H+ + NADH <=> H2O + NAD+ + 2,3,4,5-Tetrahydrodipicolinate  (cytoplasm)
   Genes: 525306.3.528.peg

3. L,L-diaminopimelate aminotransferase (irreversible)
   L-glutamate + H2O + H+ + 2,3,4,5-Tetrahydrodipicolinate => LL-2,6-Diaminoheptanedioate + 2-Oxoglutarate  (cytoplasm)
   Genes: 525306.3.525.peg

4. diaminopimelate epimerase, EC 5.1.1.7
   LL-2,6-Diaminoheptanedioate <=> meso-2,6-Diaminoheptanedioate  (cytoplasm)
   Genes: 525306.3.peg.522
   MetaNetX MNXR1432

5. Acetyl-L,L-diaminopimelate aminotransferase, EC 2.6.1.-
   2-Oxoglutarate + N6-Acetyl-LL-2,6-diaminoheptanedioate <=> N Acetyl L 2 amino 6 oxopimelate + L-glutamate  (cytoplasm)
   Genes: 525306.3.526.peg
   MetaNetX MNXR36038

6. N-acetyl-L,L-diaminopimelate deacetylase irreversible
   H2O + N6-Acetyl-LL-2,6-diaminoheptanedioate => LL-2,6-Diaminoheptanedioate + Acetate  (cytoplasm)
   Genes: 525306.3.522_17.peg

7. dihydrodipicolinate synthase, EC 4.3.3.7
   L-Aspartate 4-semialdehyde + Pyruvate => 2,3-Dihydrodipicolinate + 2 H2O + H+  (cytoplasm)
   Genes: 525306.3.peg.527
   MetaNetX MNXR1557

8. dihydrodipicolinate reductase (NADPH), EC 1.3.1.26
   2,3-Dihydrodipicolinate + H+ + NADPH => NADP+ + 2,3,4,5-Tetrahydrodipicolinate  (cytoplasm)
   Genes: 525306.3.peg.528
   MetaNetX MNXR1556